A KEGG organism pathway
Organism: Rhizobium etli bv. phaseoli IE4803 (Prokaryotes > Bacteria > Alphaproteobacteria > Rhizobium)
Projected from a reference pathway through KEGG orthologs, so not all of it need apply to this organism.

Reactions
4-Methylbenzyl alcohol => p-Tolualdehyde. 4-Methylbenzyl alcohol + NAD+ <=> p-Tolualdehyde + NADH + H+ (R05282, EC 1.1.1.90). Catalysed by aryl-alcohol dehydrogenase: IE4803_PB00219, IE4803_PB00226.
2-Methylbenzyl alcohol => 2-Methylbenzaldehyde. 2-Methylbenzyl alcohol + NAD+ <=> 2-Methylbenzaldehyde + NADH + H+ (R05348, EC 1.1.1.90). Catalysed by aryl-alcohol dehydrogenase: IE4803_PB00219, IE4803_PB00226.
3-Methylbenzyl alcohol => 3-Methylbenzaldehyde. 3-Methylbenzyl alcohol + NAD+ <=> 3-Methylbenzaldehyde + NADH + H+ (R05347, EC 1.1.1.90). Catalysed by aryl-alcohol dehydrogenase: IE4803_PB00219, IE4803_PB00226.
4-Methylcatechol => 2-Hydroxy-5-methyl-cis,cis-muconic semialdehyde. 4-Methylcatechol + Oxygen <=> 2-Hydroxy-5-methyl-cis,cis-muconic semialdehyde (R05295, EC 1.13.11.2). Catalysed by catechol 2,3-dioxygenase: IE4803_CH01262.
2,3-Dihydroxytoluene => 2-Hydroxy-6-keto-2,4-heptadienoate. 2,3-Dihydroxytoluene + Oxygen <=> 2-Hydroxy-6-keto-2,4-heptadienoate (R04089, EC 1.13.11.2). Catalysed by catechol 2,3-dioxygenase: IE4803_CH01262.

Name of this pathway: Xylene degradation - Rhizobium etli bv. phaseoli IE4803
KEGG pathway rep00622
Class: Metabolism > Xenobiotics biodegradation and metabolism
